One subsystem of 1120942.4 (emmamglass/ProbioticsAndWomensHealth), a genome-scale metabolic model of Schaalia georgiae DSM 6843: 3 reactions and 2 genes.
The model file names no subsystems; reactions are grouped by the subsystem or pathway that their identifiers have in BiGG, VMH, KEGG or MetaCyc, so a group may be only a fragment of its pathway.
The model names genes by KEGG entries, such as gbi:PG2T_09165. These are probably homologs, not this organism's own genes.

reaction | equation | compartment | EC | gene rule | PMID
Acyl-Coa Oxidase | O2 + Myristoyl-CoA → H2O2 + (2E)-Tetradecenoyl-CoA | cytosol | 1.3.3.6 | gbi:PG2T_09165 | -
Acyl-Coa Oxidase | Palmitoyl-CoA + O2 → (2E)-Hexadecenoyl-CoA + H2O2 | cytosol | 1.3.3.6 | gbi:PG2T_09165 | -
Acyl-Coa Oxidase | Hexanoyl-CoA + O2 → (2E)-Hexenoyl-CoA + H2O2 | cytosol | 1.3.3.6 | gbi:PG2T_09165 or fnu:FN1424 | -

Genes: gbi:PG2T_09165, fnu:FN1424

Subsystem: fatty acid beta-oxidation II (peroxisome)